Path2Models BMID000000141433: Chloroalkane and chloroalkene degradation
Organism: Streptococcus suis (strain BM407)
3 reactions and 18 genes.
The model assigns no subsystems; reactions are grouped by the KEGG pathway of their KEGG reaction, so a group may be only a fragment of its pathway. Arrows are two-way because the pipeline did not curate directions.

1. trans-3-Chloro-2-propene-1-ol:NAD+ oxidoreductase (MNXR15972_i), EC 1.1.1.1
   H(+) + NADH(2-) + trans-3-Chloroallyl aldehyde ⇌ 3-chloroprop-2-en-1-ol + NAD(+)  (intracellular)
   Genes: adhP or adhE or SSUBM407_RS03130

2. cis-3-chloro-2-propene-1-ol:NAD+ oxidoreductase (MNXR15973_i), EC 1.1.1.1
   H(+) + NADH(2-) + cis-3-Chloroallyl aldehyde ⇌ cis-3-chloroprop-2-en-1-ol + NAD(+)  (intracellular)
   Genes: adhP or adhE or SSUBM407_RS03130

3. Chloroacetic acid halidohydrolase (MNXR9912_i), EC 3.8.1.10, 3.8.1.2, 3.8.1.3, 3.8.1.9
   H(+) + glycolate + Cl(-) ⇌ chloroacetate + H2O  (intracellular)
   Genes: MetaCyc_GJD0_65_MONOMER or MetaCyc_GJD0_265_MONOMER or MetaCyc_GJD0_368_MONOMER or MetaCyc_GJD0_569_MONOMER or MetaCyc_GJD0_621_MONOMER or MetaCyc_GJD0_820_MONOMER or MetaCyc_GJD0_849_MONOMER or MetaCyc_GJD0_877_MONOMER or MetaCyc_GJD0_1072_MONOMER or MetaCyc_GJD0_1210_MONOMER or MetaCyc_GJD0_1414_MONOMER or MetaCyc_GJD0_1471_MONOMER or MetaCyc_GJD0_1479_MONOMER or MetaCyc_GJD0_1735_MONOMER or MetaCyc_GJD0_1763_MONOMER